Transport, Outer Membrane Porin in an organism or community that the file does not name
Subsystem of SRR9205927.asm1 (Gibbons-Lab/2021_microbiome_course_data), a genome-scale metabolic model of an organism or community that the file does not name. It holds 89 reactions and 5 genes.
The model file names no subsystems; reactions are grouped by the subsystem or pathway that their identifiers have in BiGG, VMH, KEGG or MetaCyc, so a group may be only a fragment of its pathway.

1. 23cAMP transport via diffusion (extracellular to periplasm)
   2',3'-Cyclic AMP [extracellular space] <=> 2',3'-Cyclic AMP [periplasm]

2. 23cCMP transport via diffusion (extracellular to periplasm)
   2',3'-Cyclic CMP [extracellular space] <=> 2',3'-Cyclic CMP [periplasm]

3. 23cGMP transport via diffusion (extracellular to periplasm)
   2',3'-Cyclic GMP [extracellular space] <=> 2',3'-Cyclic GMP [periplasm]

4. 23cUMP transport via diffusion (extracellular to periplasm)
   2',3'-Cyclic UMP [extracellular space] <=> 2',3'-Cyclic UMP [periplasm]

5. LalaDgluMdap (tripeptide) transport via diffusion (extracellular to periplasm)
   L-alanine-D-glutamate-meso-2,6-diaminoheptanedioate [extracellular space] <=> L-alanine-D-glutamate-meso-2,6-diaminoheptanedioate [periplasm]

6. LalaDgluMdapDala (pentapeptide) transport via diffusion (extracellular to periplasm)
   L-alanine-D-glutamate-meso-2,6-diaminoheptanedioate-D-alanine [extracellular space] <=> L-alanine-D-glutamate-meso-2,6-diaminoheptanedioate-D-alanine [periplasm]

7. Adenine transport via diffusion (extracellular to periplasm)
   Adenine [extracellular space] <=> Adenine [periplasm]

8. L-alanine transport via diffusion (extracellular to periplasm)
   L-Alanine [extracellular space] <=> L-Alanine [periplasm]

9. Allose transport via diffusion (extracellular to periplasm)
   D-Allose [extracellular space] <=> D-Allose [periplasm]

10. GlcNAc-anhMurNAc transport via diffusion (extracellular to periplasm)
   N-Acetyl-D-glucosamine(anhydrous)N-Acetylmuramic acid [extracellular space] <=> N-Acetyl-D-glucosamine(anhydrous)N-Acetylmuramic acid [periplasm]

11. L-arginine transport via diffusion (extracellular to periplasm)
   L-Arginine [extracellular space] <=> L-Arginine [periplasm]

12. L-asparagine transport via diffusion (extracellular to periplasm)
   L-Asparagine [extracellular space] <=> L-Asparagine [periplasm]

13. Arsenite transport via diffusion (extracellular to periplasm)
   Arsenite [extracellular space] <=> Arsenite [periplasm]

14. Cadmium (Cd+2) transport via diffusion (extracellular to periplasm)
   Cadmium [extracellular space] <=> Cadmium [periplasm]

15. Choline transport via diffusion (extracellular to periplasm)
   Choline [extracellular space] <=> Choline [periplasm]

16. Cellobiose transport transport via diffusion extracellular to periplasm
   Cellobiose [extracellular space] <=> Cellobiose [periplasm]

17. Chloramphenicol transport via diffusion (extracellular to periplasm)
   Chloramphenicol [extracellular space] <=> Chloramphenicol [periplasm]

18. CO2 transport via diffusion (extracellular to periplasm)
   CO2 [extracellular space] <=> CO2 [periplasm]
   Genes: none (spontaneous)

19. L-carnitine transport via diffusion (extracellular to periplasm)
   L-Carnitine [extracellular space] <=> L-Carnitine [periplasm]

20. DAMP transport via diffusion (extracellular to periplasm)
   DAMP [extracellular space] <=> DAMP [periplasm]

21. D-arabinose transport via diffusion (extracellular to periplasm)
   D Arabinose [extracellular space] <=> D Arabinose [periplasm]

22. Decanoate transport via diffusion (extracellular to periplasm)
   Decanoate (n-C10:0) [extracellular space] <=> Decanoate (n-C10:0) [periplasm]

23. DCMP transport via diffusion (extracellular to periplasm)
   DCMP [extracellular space] <=> DCMP [periplasm]

24. DGMP transport via diffusion (extracellular to periplasm)
   DGMP [extracellular space] <=> DGMP [periplasm]

25. DIMP transport via diffusion (extracellular to periplasm)
   DIMP C10H12N4O7P [extracellular space] <=> DIMP C10H12N4O7P [periplasm]

26. Doxorubicin transport via diffusion (extracellular to periplasm)
   Doxorubicin [extracellular space] <=> Doxorubicin [periplasm]

27. Deoxyribose transport via diffusion extracellular to periplasm
   Deoxyribose [extracellular space] <=> Deoxyribose [periplasm]

28. DTMP transport via diffusion (extracellular to periplasm)
   DTMP [extracellular space] <=> DTMP [periplasm]

29. DUMP transport via diffusion (extracellular to periplasm)
   DUMP [extracellular space] <=> DUMP [periplasm]

30. D-lactate transport via diffusion (extracellular to periplasm)
   D-Lactate [extracellular space] <=> D-Lactate [periplasm]

31. Iron (II) transport via diffusion (extracellular to periplasm)
   Fe2+ [extracellular space] <=> Fe2+ [periplasm]
   Genes: k141_121_130

32. D-fructose transport via diffusion (extracellular to periplasm)
   D-Fructose [extracellular space] <=> D-Fructose [periplasm]

33. L-fucose transport via diffusion (extracellular to periplasm)
   L-Fucose [extracellular space] <=> L-Fucose [periplasm]

34. Fusidic acid transport via diffusion (extracellular to periplasm)
   Fusidic acid [extracellular space] <=> Fusidic acid [periplasm]

35. Glycerophoglycerol transport via diffusion (extracellular to periplasm)
   Glycerophosphoglycerol [extracellular space] <=> Glycerophosphoglycerol [periplasm]

36. Beta D-galactose transport via diffusion (extracellular to periplasm)
   Beta D-Galactose [extracellular space] <=> Beta D-Galactose [periplasm]

37. D-galactarte transport via diffusion (extracellular to periplasm)
   D-Galactarate [extracellular space] <=> D-Galactarate [periplasm]

38. D-glucuronat transport via diffusion (extracellular to periplasm)
   D-Glucuronate [extracellular space] <=> D-Glucuronate [periplasm]

39. L-glutamine transport via diffusion (extracellular to periplasm)
   L-Glutamine [extracellular space] <=> L-Glutamine [periplasm]

40. L-glutamate transport via diffusion (extracellular to periplasm)
   L-Glutamate [extracellular space] <=> L-Glutamate [periplasm]

41. Glycine betaine transport via diffusion (extracellular to periplasm)
   Glycine betaine [extracellular space] <=> Glycine betaine [periplasm]

42. Glycolate transport via diffusion (extracellular to periplasm)
   Glycolate [extracellular space] <=> Glycolate [periplasm]

43. Hydrogen peroxide transport via diffusion (external)
   Hydrogen peroxide [extracellular space] <=> Hydrogen peroxide [periplasm]
   Genes: none (spontaneous)

44. H2O transport via diffusion (extracellular to periplasm)
   H2O [extracellular space] <=> H2O [periplasm]
   Genes: none (spontaneous)

45. H2s transport via diffusion (extracellular to periplasm)
   Hydrogen sulfide [extracellular space] <=> Hydrogen sulfide [periplasm]

46. Hydrogen transport via diffusion (extracellular to periplasm)
   Hydrogen [extracellular space] <=> Hydrogen [periplasm]
   Genes: k141_83_140 and k141_83_142

47. L-histidine transport via diffusion (extracellular to periplasm)
   L-Histidine [extracellular space] <=> L-Histidine [periplasm]

48. Hexanoate transport via diffusion (extracellular to periplasm)
   Hexanoate (n-C6:0) [extracellular space] <=> Hexanoate (n-C6:0) [periplasm]

49. L-isoleucine transport via diffusion (extracellular to periplasm)
   L-Isoleucine [extracellular space] <=> L-Isoleucine [periplasm]

50. IMP transport via diffusion (extracellular to periplasm)
   IMP [extracellular space] <=> IMP [periplasm]

51. Indole transport via diffusion (extracellular to periplasm)
   Indole [extracellular space] <=> Indole [periplasm]

52. L-alanyl-D-glutamate transport via diffusion (extracellular to periplasm)
   L-alanine-D-glutamate [extracellular space] <=> L-alanine-D-glutamate [periplasm]

53. L-alanyl-L-glutamate transport via diffusion (extracellular to periplasm)
   L-alanine-L-glutamate [extracellular space] <=> L-alanine-L-glutamate [periplasm]

54. L-leucine transport via diffusion (extracellular to periplasm)
   L-Leucine [extracellular space] <=> L-Leucine [periplasm]

55. L-Lyxose transport via diffusion (extracellular to periplasm)
   L-Lyxose [extracellular space] <=> L-Lyxose [periplasm]

56. L-lactate transport via diffusion (extracellular to periplasm)
   L-Lactate [extracellular space] <=> L-Lactate [periplasm]

57. D-mannose transport via diffusion (extracellular to periplasm)
   D-Mannose [extracellular space] <=> D-Mannose [periplasm]

58. Methanol transport via diffusion (extracellular to periplasm)
   Methanol [extracellular space] <=> Methanol [periplasm]
   Genes: none (spontaneous)

59. L-methionine transport via diffusion (extracellular to periplasm)
   L-Methionine [extracellular space] <=> L-Methionine [periplasm]

60. Magnesium (Mg+2) transport via diffusion (extracellular to periplasm)
   Magnesium [extracellular space] <=> Magnesium [periplasm]
   Genes: k141_22_19

61. Ammonia transport via diffusion (extracellular to periplasm)
   Ammonium [extracellular space] <=> Ammonium [periplasm]
   Genes: none (spontaneous)

62. Nitrite transport via diffusion (extracellular to periplasm)
   Nitrite [extracellular space] <=> Nitrite [periplasm]

63. Nitrate transport via diffusion (extracellular to periplasm)
   Nitrate [extracellular space] <=> Nitrate [periplasm]

64. Oxygen transport via diffusion (extracellular to periplasm)
   O2 [extracellular space] <=> O2 [periplasm]
   Genes: none (spontaneous)

65. Octanoate transport via diffusion (extracellular to periplasm)
   Octanoate (n-C8:0) [extracellular space] <=> Octanoate (n-C8:0) [periplasm]

66. Ornithine transport via diffusion (extracellular to periplasm)
   Ornithine [extracellular space] <=> Ornithine [periplasm]

67. Phenethylacetaldehyde transport via diffusion (extracellular to periplasm)
   Phenylacetaldehyde [extracellular space] <=> Phenylacetaldehyde [periplasm]

68. Phenethylamine transport via diffusion (extracellular to periplasm)
   Phenethylamine [extracellular space] <=> Phenethylamine [periplasm]

69. L-Prolinylglycine transport via diffusion (extracellular to periplasm)
   L-Prolinylglycine [extracellular space] <=> L-Prolinylglycine [periplasm]

70. L-proline transport via diffusion (extracellular to periplasm)
   L-Proline [extracellular space] <=> L-Proline [periplasm]

71. Ribose transport via diffusion (extracellular to periplasm)
   D-Ribose [extracellular space] <=> D-Ribose [periplasm]

72. L-rhamnose transport via diffusion (extracellular to periplasm)
   L-Rhamnose [extracellular space] <=> L-Rhamnose [periplasm]

73. Selenate transport via diffusion (extracellular to periplasm)
   Selenate [extracellular space] <=> Selenate [periplasm]

74. L-serine transport via diffusion (extracellular to periplasm)
   L-Serine [extracellular space] <=> L-Serine [periplasm]

75. Selenite transport via diffusion (extracellular to periplasm)
   Selenite [extracellular space] <=> Selenite [periplasm]

76. Sulfite transport via diffusion (extracellular to periplasm)
   Sulfite [extracellular space] <=> Sulfite [periplasm]

77. Sulfate transport via diffusion (extracellular to periplasm)
   Sulfate [extracellular space] <=> Sulfate [periplasm]
   Genes: k141_56_67

78. Sucrose transport transport via diffusion (extracellular to periplasm)
   Sucrose [extracellular space] <=> Sucrose [periplasm]

79. Tetrathionate transport via diffusion extracellular to periplasm
   Tetrathionate [extracellular space] <=> Tetrathionate [periplasm]

80. L-threonine transport via diffusion (extracellular to periplasm)
   L-Threonine [extracellular space] <=> L-Threonine [periplasm]

81. Trehalose transport via diffusion (extracellular to periplasm)
   Trehalose [extracellular space] <=> Trehalose [periplasm]

82. Tetracycline transport via diffusion (extracellular to periplasm)
   Tetracycline [extracellular space] <=> Tetracycline [periplasm]

83. UDP-N-acetyl-D-glucosamine transport via diffusion (extracellular to periplasm)
   UDP-N-acetyl-D-glucosamine [extracellular space] <=> UDP-N-acetyl-D-glucosamine [periplasm]

84. Uric acid transport
   Urate [extracellular space] <=> Urate [periplasm]

85. Uracil transport via diffusion (extracellular to periplasm)
   Uracil [extracellular space] <=> Uracil [periplasm]

86. L-valine transport via diffusion (extracellular to periplasm)
   L-Valine [extracellular space] <=> L-Valine [periplasm]

87. Xanthine transport via diffusion (extracellular to periplasm)
   Xanthine [extracellular space] <=> Xanthine [periplasm]

88. XMP transport via diffusion (extracellular to periplasm)
   Xanthosine 5'-phosphate [extracellular space] <=> Xanthosine 5'-phosphate [periplasm]

89. D-xylose transport via diffusion (extracellular to periplasm)
   D-Xylose [extracellular space] <=> D-Xylose [periplasm]